Pathway: 2-Oxocarboxylic acid metabolism - Sphingomonas sanguinis
KEGG pathway ssag01210
Organism: Sphingomonas sanguinis (Prokaryotes > Bacteria > Alphaproteobacteria > Sphingomonas)
Projected from a reference pathway through KEGG orthologs, so not all of it need apply to this organism.
Class: Pathway map

2-Oxocarboxylic acids, also called 2-oxo acids and alpha-keto acids, are the most elementary set of metabolites that includes pyruvate (2-oxopropanoate), 2-oxobutanoate, oxaloacetate (2-oxosuccinate) and 2-oxoglutarate. This diagram illustrates the architecture of chain extension and modification reaction modules for 2-oxocarboxylic acids. The chain extension module RM001 is a tricarboxylic pathway where acetyl-CoA derived carbon is used to extend the chain length by one. The chain modification modules RM002 (including RM032) and RM033, together with a reductive amination step (RC00006 or RC00036), generate basic and branched-chain amino acids, respectively. The modification module RM030 is used in the biosynthesis of glucosinolates, a class of plant secondary metabolites, for conversion to oxime followed by addition of thio-glucose moiety. Furthermore, the chain extension from 2-oxoadipate to 2-oxosuberate is followed by coenzyme B biosynthesis in methonogenic archaea.

## Valine/isoleucine biosynthesis, pyruvate => valine / 2-oxobutanoate => isoleucine (module M00019, complete in this genome)
1. Pyruvate => (S)-2-Acetolactate. (S)-2-Acetolactate + CO2 <=> 2 Pyruvate (R00226, EC 2.2.1.6). Catalysed by acetolactate synthase I/II/III large subunit: KV697_05430, KV697_18720; acetolactate synthase I/III small subunit: ilvN (KV697_05435).
2. (S)-2-Acetolactate <=> 3-Hydroxy-3-methyl-2-oxobutanoic acid (R05071, EC 1.1.1.86). Catalysed by ketol-acid reductoisomerase: ilvC (KV697_05440).
3. 3-Hydroxy-3-methyl-2-oxobutanoic acid => (R)-2,3-Dihydroxy-3-methylbutanoate. (R)-2,3-Dihydroxy-3-methylbutanoate + NADP+ <=> 3-Hydroxy-3-methyl-2-oxobutanoic acid + NADPH + H+ (R04440, EC 1.1.1.86). Catalysed by ketol-acid reductoisomerase: ilvC.
Alternative to steps 2-3: (S)-2-Acetolactate => (R)-2,3-Dihydroxy-3-methylbutanoate. (R)-2,3-Dihydroxy-3-methylbutanoate + NADP+ <=> (S)-2-Acetolactate + NADPH + H+ (R04439, EC 1.1.1.86). Catalysed by ketol-acid reductoisomerase: ilvC.
4. (R)-2,3-Dihydroxy-3-methylbutanoate => 3-Methyl-2-oxobutanoic acid. (R)-2,3-Dihydroxy-3-methylbutanoate <=> 3-Methyl-2-oxobutanoic acid + H2O (R04441, EC 4.2.1.9). Catalysed by dihydroxy-acid dehydratase: ilvD (KV697_02780).
5. 3-Methyl-2-oxobutanoic acid <=> L-Valine. L-Valine + 2-Oxoglutarate <=> 3-Methyl-2-oxobutanoic acid + L-Glutamate (R01214, EC 2.6.1.42). Catalysed by branched-chain amino acid aminotransferase: KV697_19385.
6. New starting compound: 2-Oxobutanoate => (S)-2-Aceto-2-hydroxybutanoate. Pyruvate + 2-Oxobutanoate <=> (S)-2-Aceto-2-hydroxybutanoate + CO2 (R08648, EC 2.2.1.6). Catalysed by acetolactate synthase I/II/III large subunit: KV697_05430, KV697_18720; acetolactate synthase I/III small subunit: ilvN.
7. (S)-2-Aceto-2-hydroxybutanoate <=> (R)-3-Hydroxy-3-methyl-2-oxopentanoate (R05069, EC 1.1.1.86). Catalysed by ketol-acid reductoisomerase: ilvC.
8. (R)-3-Hydroxy-3-methyl-2-oxopentanoate => (R)-2,3-Dihydroxy-3-methylpentanoate. (R)-2,3-Dihydroxy-3-methylpentanoate + NADP+ <=> (R)-3-Hydroxy-3-methyl-2-oxopentanoate + NADPH + H+ (R05068, EC 1.1.1.86). Catalysed by ketol-acid reductoisomerase: ilvC.
9. (R)-2,3-Dihydroxy-3-methylpentanoate => (S)-3-Methyl-2-oxopentanoic acid. (R)-2,3-Dihydroxy-3-methylpentanoate <=> (S)-3-Methyl-2-oxopentanoic acid + H2O (R05070, EC 4.2.1.9). Catalysed by dihydroxy-acid dehydratase: ilvD.
10. (S)-3-Methyl-2-oxopentanoic acid <=> L-Isoleucine. L-Isoleucine + 2-Oxoglutarate <=> (S)-3-Methyl-2-oxopentanoic acid + L-Glutamate (R02199, EC 2.6.1.42). Catalysed by branched-chain amino acid aminotransferase: KV697_19385.

## Citrate cycle, first carbon oxidation, oxaloacetate => 2-oxoglutarate (module M00010, complete in this genome)
1. Oxaloacetate + Acetyl-CoA => Citrate. Citrate + CoA <=> Acetyl-CoA + H2O + Oxaloacetate (R00351, EC 2.3.3.1). Catalysed by citrate synthase: KV697_04055.
2. Citrate => Isocitrate. Citrate <=> cis-Aconitate + H2O (R01325, EC 4.2.1.3). Catalysed by aconitate hydratase A / 2-methylisocitrate dehydratase: acnA (KV697_06470). Then: Isocitrate <=> cis-Aconitate + H2O (R01900, EC 4.2.1.3). Catalysed by aconitate hydratase A / 2-methylisocitrate dehydratase: acnA. Alternatively: Citrate <=> Isocitrate (R01324, EC 4.2.1.3). Catalysed by aconitate hydratase A / 2-methylisocitrate dehydratase: acnA.
3. Isocitrate => 2-Oxoglutarate. Isocitrate + NADP+ <=> Oxalosuccinate + NADPH + H+ (R01899, EC 1.1.1.42). Catalysed by isocitrate dehydrogenase: KV697_19135. Then: Oxalosuccinate <=> 2-Oxoglutarate + CO2 (R00268, EC 1.1.1.42). Catalysed by isocitrate dehydrogenase: KV697_19135. Alternatively: Isocitrate + NADP+ <=> 2-Oxoglutarate + CO2 + NADPH + H+ (R00267, EC 1.1.1.42). Catalysed by isocitrate dehydrogenase: KV697_19135.

## Ornithine biosynthesis, glutamate => ornithine (module M00028, complete in this genome)
1. L-Glutamate => N-Acetyl-L-glutamate. Acetyl-CoA + L-Glutamate <=> CoA + N-Acetyl-L-glutamate (R00259, EC 2.3.1.1). Catalysed by glutamate N-acetyltransferase / amino-acid N-acetyltransferase: argJ (KV697_03810).
2. N-Acetyl-L-glutamate => N-Acetyl-L-glutamate 5-phosphate. ATP + N-Acetyl-L-glutamate <=> ADP + N-Acetyl-L-glutamate 5-phosphate (R02649, EC 2.7.2.8). Catalysed by acetylglutamate kinase: argB (KV697_12875).
3. N-Acetyl-L-glutamate 5-phosphate => N-Acetyl-L-glutamate 5-semialdehyde. N-Acetyl-L-glutamate 5-semialdehyde + Orthophosphate + NADP+ <=> N-Acetyl-L-glutamate 5-phosphate + NADPH + H+ (R03443, EC 1.2.1.38). Catalysed by N-acetyl-gamma-glutamyl-phosphate reductase: argC (KV697_03460).
4. N-Acetyl-L-glutamate 5-semialdehyde => N-Acetylornithine. N-Acetylornithine + 2-Oxoglutarate <=> N-Acetyl-L-glutamate 5-semialdehyde + L-Glutamate (R02283, EC 2.6.1.11). Catalysed by acetylornithine/N-succinyldiaminopimelate aminotransferase: KV697_07235.
5. N-Acetylornithine => L-Ornithine. N-Acetylornithine + H2O <=> Acetate + L-Ornithine (R00669, EC 3.5.1.16). Catalysed by acetylornithine deacetylase: argE (KV697_16570). Alternatively: N-Acetylornithine + L-Glutamate <=> L-Ornithine + N-Acetyl-L-glutamate (R02282, EC 2.3.1.35). Catalysed by glutamate N-acetyltransferase / amino-acid N-acetyltransferase: argJ.

## Leucine biosynthesis, 2-oxoisovalerate => 2-oxoisocaproate (module M00432, complete in this genome)
1. 3-Methyl-2-oxobutanoic acid + Acetyl-CoA => alpha-Isopropylmalate. alpha-Isopropylmalate + CoA <=> Acetyl-CoA + 3-Methyl-2-oxobutanoic acid + H2O (R01213, EC 2.3.3.13). Catalysed by 2-isopropylmalate synthase: leuA (KV697_05450).
2. alpha-Isopropylmalate => (2R,3S)-3-Isopropylmalate. alpha-Isopropylmalate <=> 2-Isopropylmaleate + H2O (R03968, EC 4.2.1.33). Catalysed by 3-isopropylmalate/(R)-2-methylmalate dehydratase large subunit: leuC (KV697_18745); 3-isopropylmalate/(R)-2-methylmalate dehydratase small subunit: leuD (KV697_18750). Then: (2R,3S)-3-Isopropylmalate <=> 2-Isopropylmaleate + H2O (R04001, EC 4.2.1.33). Catalysed by 3-isopropylmalate/(R)-2-methylmalate dehydratase large subunit: leuC; 3-isopropylmalate/(R)-2-methylmalate dehydratase small subunit: leuD.
3. (2R,3S)-3-Isopropylmalate => 4-Methyl-2-oxopentanoate. (2R,3S)-3-Isopropylmalate + NAD+ <=> (2S)-2-Isopropyl-3-oxosuccinate + NADH + H+ (R04426, EC 1.1.1.85). Catalysed by 3-isopropylmalate dehydrogenase: leuB (KV697_07290). Then: 4-Methyl-2-oxopentanoate + CO2 <=> (2S)-2-Isopropyl-3-oxosuccinate (R01652). Non-enzymatic.

## Isoleucine biosynthesis, pyruvate => 2-oxobutanoate (module M00535, partly present)
1. Pyruvate => (R)-2-Methylmalate. Reaction R07399. No gene is listed for this step.
2. (R)-2-Methylmalate => 2-Methylmaleate. (R)-2-Methylmalate <=> 2-Methylmaleate + H2O (R03896, EC 4.2.1.35). Catalysed by 3-isopropylmalate/(R)-2-methylmalate dehydratase large subunit: leuC; 3-isopropylmalate/(R)-2-methylmalate dehydratase small subunit: leuD.
3. 2-Methylmaleate => D-erythro-3-Methylmalate. 2-Methylmaleate + H2O <=> D-erythro-3-Methylmalate (R03898, EC 4.2.1.35). Catalysed by 3-isopropylmalate/(R)-2-methylmalate dehydratase large subunit: leuC; 3-isopropylmalate/(R)-2-methylmalate dehydratase small subunit: leuD.
4. D-erythro-3-Methylmalate => 2-Oxobutanoate. 2-Oxobutanoate + CO2 + NADH + H+ <=> D-erythro-3-Methylmalate + NAD+ (R00994, EC 1.1.1.85). Catalysed by 3-isopropylmalate dehydrogenase: leuB.

## Further reactions
L-Aspartate => 4-Phospho-L-aspartate. ATP + L-Aspartate <=> ADP + 4-Phospho-L-aspartate (R00480, EC 2.7.2.4). Catalysed by aspartate kinase: KV697_11950.
4-Phospho-L-aspartate => L-Aspartate 4-semialdehyde. L-Aspartate 4-semialdehyde + Orthophosphate + NADP+ <=> 4-Phospho-L-aspartate + NADPH + H+ (R02291, EC 1.2.1.11). Catalysed by aspartate-semialdehyde dehydrogenase: KV697_03915.
Links 2-Oxoglutarate + L-Phenylalanine and L-Glutamate + Phenylpyruvate. L-Phenylalanine + 2-Oxoglutarate <=> Phenylpyruvate + L-Glutamate (R00694, EC 2.6.1.1). Catalysed by aspartate aminotransferase: KV697_13190.
Links 2-Oxoglutarate + L-Tyrosine and L-Glutamate + 3-(4-Hydroxyphenyl)pyruvate. L-Tyrosine + 2-Oxoglutarate <=> 3-(4-Hydroxyphenyl)pyruvate + L-Glutamate (R00734, EC 2.6.1.1). Catalysed by aspartate aminotransferase: KV697_13190.
2-Oxoglutarate => Succinyl-CoA. 2-Oxoglutarate + CoA + NAD+ <=> Succinyl-CoA + CO2 + NADH + H+ (R08549, EC 1.2.1.105). Catalysed by 2-oxoglutarate dehydrogenase E1 component: KV697_07810; dihydrolipoyl dehydrogenase: lpdA (KV697_05815), lpdA (KV697_07800); 2-oxoglutarate dehydrogenase E2 component (dihydrolipoamide succinyltransferase): odhB (KV697_07805).
2-Oxoadipate => Glutaryl-CoA. 2-Oxoadipate + CoA + NAD+ <=> Glutaryl-CoA + CO2 + NADH + H+ (R01933, EC 1.2.1.-). Catalysed by dihydrolipoyl dehydrogenase: lpdA; 2-oxoglutarate dehydrogenase E2 component (dihydrolipoamide succinyltransferase): odhB.
Pyruvate => Acetyl-CoA. Pyruvate + CoA + NAD+ <=> Acetyl-CoA + CO2 + NADH + H+ (R00209, EC 1.2.1.104). Catalysed by pyruvate dehydrogenase E1 component subunit alpha: pdhA (KV697_01155); pyruvate dehydrogenase E1 component subunit beta: KV697_01160; dihydrolipoyl dehydrogenase: lpdA; pyruvate dehydrogenase E2 component (dihydrolipoyllysine-residue acetyltransferase): KV697_05830.
3-Methyl-2-oxobutanoic acid => 2-Methylpropanoyl-CoA. 3-Methyl-2-oxobutanoic acid + CoA + NAD+ <=> 2-Methylpropanoyl-CoA + CO2 + NADH + H+ (R01210, EC 1.2.1.25). Catalysed by 2-oxoisovalerate dehydrogenase E1 component subunit alpha: KV697_09795; 2-oxoisovalerate dehydrogenase E1 component subunit beta: KV697_09790; dihydrolipoyl dehydrogenase: lpdA; 2-oxoisovalerate dehydrogenase E2 component (dihydrolipoyl transacylase): KV697_09785.
2-Oxobutanoate <=> (S)-2-Aminobutanoate. (S)-2-Aminobutanoate + 2-Oxoglutarate <=> 2-Oxobutanoate + L-Glutamate (R10991, EC 2.6.1.42). Catalysed by branched-chain amino acid aminotransferase: KV697_19385.
(S)-3-Methyl-2-oxopentanoic acid => (S)-2-Methylbutanoyl-CoA. (S)-3-Methyl-2-oxopentanoic acid + CoA + NAD+ <=> (S)-2-Methylbutanoyl-CoA + CO2 + NADH + H+ (R03171, EC 1.2.1.25). Catalysed by 2-oxoisovalerate dehydrogenase E1 component subunit alpha: KV697_09795; 2-oxoisovalerate dehydrogenase E1 component subunit beta: KV697_09790; dihydrolipoyl dehydrogenase: lpdA; 2-oxoisovalerate dehydrogenase E2 component (dihydrolipoyl transacylase): KV697_09785.
Oxaloacetate <=> L-Aspartate. L-Aspartate + 2-Oxoglutarate <=> Oxaloacetate + L-Glutamate (R00355, EC 2.6.1.1). Catalysed by aspartate aminotransferase: KV697_13190.
alpha-Isopropylmalate => (2R,3S)-3-Isopropylmalate. (2R,3S)-3-Isopropylmalate <=> alpha-Isopropylmalate (R10170, EC 4.2.1.33). Catalysed by 3-isopropylmalate/(R)-2-methylmalate dehydratase large subunit: leuC; 3-isopropylmalate/(R)-2-methylmalate dehydratase small subunit: leuD.
(2R,3S)-3-Isopropylmalate => 4-Methyl-2-oxopentanoate. (2R,3S)-3-Isopropylmalate + NAD+ <=> 4-Methyl-2-oxopentanoate + CO2 + NADH + H+ (R10052, EC 1.1.1.85). Catalysed by 3-isopropylmalate dehydrogenase: leuB.
4-Methyl-2-oxopentanoate <=> L-Leucine. L-Leucine + 2-Oxoglutarate <=> 4-Methyl-2-oxopentanoate + L-Glutamate (R01090, EC 2.6.1.42). Catalysed by branched-chain amino acid aminotransferase: KV697_19385.
4-Methyl-2-oxopentanoate => 3-Methylbutanoyl-CoA. 4-Methyl-2-oxopentanoate + CoA + NAD+ <=> 3-Methylbutanoyl-CoA + CO2 + NADH + H+ (R01651, EC 1.2.1.25). Catalysed by 2-oxoisovalerate dehydrogenase E1 component subunit alpha: KV697_09795; 2-oxoisovalerate dehydrogenase E1 component subunit beta: KV697_09790; dihydrolipoyl dehydrogenase: lpdA; 2-oxoisovalerate dehydrogenase E2 component (dihydrolipoyl transacylase): KV697_09785.
2-(2'-Methylthio)ethylmalic acid <=> 3-(2'-Methylthio)ethylmalic acid (R08620, EC 4.2.1.170). Catalysed by 3-isopropylmalate/(R)-2-methylmalate dehydratase large subunit: leuC.
Links 2-Oxo-5-methylthiopentanoic acid and Homomethionine. 2-Oxo-5-methylthiopentanoic acid + L-Amino acid <=> Homomethionine + 2-Oxo acid (R08622, EC 2.6.1.-). Catalysed by branched-chain amino acid aminotransferase: KV697_19385.
2-(3'-Methylthio)propylmalic acid <=> 3-(3'-Methylthio)propylmalic acid (R08624, EC 4.2.1.170). Catalysed by 3-isopropylmalate/(R)-2-methylmalate dehydratase large subunit: leuC.
Links 2-Oxo-6-methylthiohexanoic acid and Dihomomethionine. 2-Oxo-6-methylthiohexanoic acid + L-Amino acid <=> Dihomomethionine + 2-Oxo acid (R08626, EC 2.6.1.-). Catalysed by branched-chain amino acid aminotransferase: KV697_19385.
2-(4'-Methylthio)butylmalic acid <=> 3-(4'-Methylthio)butylmalic acid (R08628, EC 4.2.1.170). Catalysed by 3-isopropylmalate/(R)-2-methylmalate dehydratase large subunit: leuC.
2-(5'-Methylthio)pentylmalic acid <=> 3-(5'-Methylthio)pentylmalic acid (R08634, EC 4.2.1.170). Catalysed by 3-isopropylmalate/(R)-2-methylmalate dehydratase large subunit: leuC.
2-(6'-Methylthio)hexylmalic acid <=> 3-(6'-Methylthio)hexylmalic acid (R08641, EC 4.2.1.170). Catalysed by 3-isopropylmalate/(R)-2-methylmalate dehydratase large subunit: leuC.
2-(7'-Methylthio)heptylmalic acid <=> 3-(7'-Methylthio)heptylmalic acid (R08645, EC 4.2.1.170). Catalysed by 3-isopropylmalate/(R)-2-methylmalate dehydratase large subunit: leuC.

## Modules complete in this genome
Valine/isoleucine biosynthesis, pyruvate => valine / 2-oxobutanoate => isoleucine (M00019)
Ornithine biosynthesis, glutamate => ornithine (M00028)
Citrate cycle, first carbon oxidation, oxaloacetate => 2-oxoglutarate (M00010)
Citrate cycle, second carbon oxidation, 2-oxoglutarate => oxaloacetate (M00011)
Leucine biosynthesis, 2-oxoisovalerate => 2-oxoisocaproate (M00432)
Pyruvate oxidation, pyruvate => acetyl-CoA (M00307)

## Related pathways
Citrate cycle (TCA cycle); Arginine biosynthesis; Alanine, aspartate and glutamate metabolism; Glycine, serine and threonine metabolism; Cysteine and methionine metabolism; Valine, leucine and isoleucine biosynthesis; Lysine biosynthesis; Lysine degradation; Pyruvate metabolism; Propanoate metabolism; Methane metabolism
